De Novo Triacylglycerol Biosynthesis TG(14:1(9Z)/14:1(9Z)/18:1(11Z)) (SMP0020781, PW021656)

Organism: Homo sapiens
Category: Metabolic

Description:
A triglyceride (TG, triacylglycerol, TAG, or triacylglyceride) is an ester derived from glycerol and three fatty acids. Triglycerides are the main constituents of body fat in humans and other animals, as well as vegetable fat. They are also present in the blood to enable the bidirectional transference of adipose fat and blood glucose from the liver, and are a major component of human skin oils. (Wikipedia) De novo biosynthesis of triglycerides is also known as the phosphatidic acid pathway, and it is mainly associated with the liver and adipose tissue. All membrane-localized enzymes are coloured dark green in the image. First, dihydroxyacetone phosphate (or glycerone phosphate) from glycolysis is used by the cytosolic enzyme glycerol-3-phosphate dehydrogenase [NAD(+)] to synthesize sn-glycerol 3-phosphate. Second, the mitochondrial outer membrane enzyme glycerol-3-phosphate acyltransferase esterifies an acyl-group to the sn-1 position of sn-glycerol 3-phosphate to form 1-acyl-sn-glycerol 3-phosphate (lysophosphatidic acid or LPA). The next three steps are localized to the endoplasmic reticulum membrane. The enzyme 1-acyl-sn-glycerol-3-phosphate acyltransferase converts LPA into phosphatidic acid (1,2-diacyl-sn-glycerol 3-phosphate) by esterifying an acyl-group to the sn-2 position of the glycerol backbone. Next, magnesium-dependent phosphatidate phosphatase catalyzes the conversion of phosphatidic acid into diacylglycerol. Last, the enzyme diacylglycerol O-acyltransferase synthesizes triacylglycerol from diacylglycerol and a fatty acyl-CoA.

Proteins:
Glycerol-3-phosphate acyltransferase 1, mitochondrial (GPAM, Q9HCL2); Glycerol-3-phosphate dehydrogenase [NAD(+)], cytoplasmic (GPD1, P21695); 1-acyl-sn-glycerol-3-phosphate acyltransferase alpha (AGPAT1, Q99943); Diacylglycerol O-acyltransferase 1 (DGAT1, O75907); Phosphatidate phosphatase LPIN1 (LPIN1, Q14693)

Metabolites:
Coenzyme A; DG(14:1(9Z)/14:1(9Z)/0:0); Dihydroxyacetone phosphate; Glycerol 3-phosphate; Hydrogen Ion; LPA(14:1(9Z)/0:0); Myristoleoyl-CoA; NAD; NADH; PA(14:1(9Z)/14:1(9Z)); Phosphate; TG(14:1(9Z)/14:1(9Z)/18:1(11Z)); Water; cis-Vaccenoyl-CoA

Reactions:
1. NADH + Dihydroxyacetone phosphate + Hydrogen Ion => NAD + Glycerol 3-phosphate; enzyme: Glycerol-3-phosphate dehydrogenase [NAD(+)], cytoplasmic (GPD1)
2. Myristoleoyl-CoA + Glycerol 3-phosphate => Coenzyme A + LPA(14:1(9Z)/0:0); enzyme: Glycerol-3-phosphate acyltransferase 1, mitochondrial (GPAM)
3. Myristoleoyl-CoA + LPA(14:1(9Z)/0:0) => Coenzyme A + PA(14:1(9Z)/14:1(9Z)); enzyme: 1-acyl-sn-glycerol-3-phosphate acyltransferase alpha (AGPAT1)
4. Water + PA(14:1(9Z)/14:1(9Z)) => DG(14:1(9Z)/14:1(9Z)/0:0) + Phosphate; enzyme: Phosphatidate phosphatase LPIN1 (LPIN1)
5. DG(14:1(9Z)/14:1(9Z)/0:0) + cis-Vaccenoyl-CoA => Coenzyme A + TG(14:1(9Z)/14:1(9Z)/18:1(11Z)); enzyme: Diacylglycerol O-acyltransferase 1 (DGAT1)

Linked pathways:
Glycolysis via Dihydroxyacetone phosphate

References:
PMID 18238778, PMID 21873652, PMID 16214399, PMID 8944226, PMID 24549054, PMID 7772607, PMID 14702039, PMID 17974005